One subsystem of AGORA2 Helicobacter pylori GAM250T, a genome-scale metabolic model of Helicobacter pylori GAM250T, version 2.01: 99 reactions and 6 genes.
Reactions are grouped by the subsystem they have in other AGORA2 strains.

1. 2-methylpropionyl-ACPmalonyl-[acyl-carrier-protein] C-acyltransferase (decarboxylating), EC 2.3.1.41
   2-methylpropionyl-ACP,isobutyryl-ACP + proton + Malonyl-[acyl-carrier protein] => 4-methyl-3-oxo-pentanoyl-ACP + acyl carrier protein + Carbon dioxide  (cytoplasm)
   Genes: HMPREF1412_RS06710 and HMPREF1412_RS03660

2. 4-methyl-3-oxo-pentanoyl-ACPNADP+ oxidoreductase, EC 1.1.1.100
   4-methyl-3-oxo-pentanoyl-ACP + proton + Nicotinamide adenine dinucleotide phosphate - reduced <=> 4-methyl-3-hydroxy-pentanoyl-ACP + Nicotinamide adenine dinucleotide phosphate  (cytoplasm)
   Genes: HMPREF1412_RS03670 or HMPREF1412_RS05030

3. 3-methylbutanoyl-ACPmalonyl-[acyl-carrier-protein] C-acyltransferase (decarboxylating), EC 2.3.1.41
   3-methylbutanoyl-ACP,isovaleryl-ACP + proton + Malonyl-[acyl-carrier protein] => 5-methyl-3-oxo-hexanoyl-ACP + acyl carrier protein + Carbon dioxide  (cytoplasm)
   Genes: HMPREF1412_RS06710 and HMPREF1412_RS03660

4. 5-methyl-3-oxo-hexanoyl-ACPNADP+ oxidoreductase, EC 1.1.1.100
   5-methyl-3-oxo-hexanoyl-ACP + proton + Nicotinamide adenine dinucleotide phosphate - reduced <=> 5-methyl-3-hydroxy-hexanoyl-ACP + Nicotinamide adenine dinucleotide phosphate  (cytoplasm)
   Genes: HMPREF1412_RS05030 or HMPREF1412_RS03670

5. 5-methyl-3-hydroxy-hexanoyl-ACP hydro-lyase, EC 4.2.1.59
   5-methyl-3-hydroxy-hexanoyl-ACP => 5-methyl-trans-hex-2-enoyl-ACP + Water  (cytoplasm)

6. 5-methyl-trans-hex-2-enoyl-ACPNAD+ oxidoreductase (A-specific), EC 1.3.1.9
   5-methyl-trans-hex-2-enoyl-ACP + proton + Nicotinamide adenine dinucleotide - reduced => 5-methyl-hexanoyl-ACP + Nicotinamide adenine dinucleotide  (cytoplasm)
   Genes: HMPREF1412_RS06675

7. 5-methyl-hexanoyl-ACPmalonyl-[acyl-carrier-protein] C-acyltransferase (decarboxylating), EC 2.3.1.41
   5-methyl-hexanoyl-ACP + proton + Malonyl-[acyl-carrier protein] => 7-methyl-3-oxo-octanoyl-ACP + acyl carrier protein + Carbon dioxide  (cytoplasm)
   Genes: HMPREF1412_RS06710 and HMPREF1412_RS03660

8. 7-methyl-3-oxo-octanoyl-ACPNADP+ oxidoreductase, EC 1.1.1.100
   7-methyl-3-oxo-octanoyl-ACP + proton + Nicotinamide adenine dinucleotide phosphate - reduced <=> 7-methyl-3-hydroxy-octanoyl-ACP + Nicotinamide adenine dinucleotide phosphate  (cytoplasm)
   Genes: HMPREF1412_RS03670 or HMPREF1412_RS05030

9. 7-methyl-3-hydroxy-octanoyl-ACP hydro-lyase, EC 4.2.1.59
   7-methyl-3-hydroxy-octanoyl-ACP => 7-methyl-trans-oct-2-enoyl-ACP + Water  (cytoplasm)

10. 7-methyl-trans-oct-2-enoyl-ACPNAD+ oxidoreductase (A-specific), EC 1.3.1.9
   7-methyl-trans-oct-2-enoyl-ACP + proton + Nicotinamide adenine dinucleotide - reduced => 7-methyl-octanoyl-ACP + Nicotinamide adenine dinucleotide  (cytoplasm)
   Genes: HMPREF1412_RS06675

11. 7-methyl-octanoyl-ACPmalonyl-[acyl-carrier-protein] C-acyltransferase (decarboxylating), EC 2.3.1.41
   7-methyl-octanoyl-ACP + proton + Malonyl-[acyl-carrier protein] => 9-methyl-3-oxo-decanoyl-ACP + acyl carrier protein + Carbon dioxide  (cytoplasm)
   Genes: HMPREF1412_RS03660 and HMPREF1412_RS06710

12. 9-methyl-3-oxo-decanoyl-ACPNADP+ oxidoreductase, EC 1.1.1.100
   9-methyl-3-oxo-decanoyl-ACP + proton + Nicotinamide adenine dinucleotide phosphate - reduced <=> 9-methyl-3-hydroxy-decanoyl-ACP + Nicotinamide adenine dinucleotide phosphate  (cytoplasm)
   Genes: HMPREF1412_RS05030 or HMPREF1412_RS03670

13. 9-methyl-3-hydroxy-decanoyl-ACP hydro-lyase, EC 4.2.1.59
   9-methyl-3-hydroxy-decanoyl-ACP => 9-methyl-trans-dec-2-enoyl-ACP + Water  (cytoplasm)

14. 9-methyl-trans-dec-2-enoyl-ACPNAD+ oxidoreductase (A-specific), EC 1.3.1.9
   9-methyl-trans-dec-2-enoyl-ACP + proton + Nicotinamide adenine dinucleotide - reduced => 9-methyl-decanoyl-ACP + Nicotinamide adenine dinucleotide  (cytoplasm)
   Genes: HMPREF1412_RS06675

15. 9-methyl-decanoyl-ACPmalonyl-[acyl-carrier-protein] C-acyltransferase (decarboxylating), EC 2.3.1.41
   9-methyl-decanoyl-ACP + proton + Malonyl-[acyl-carrier protein] => 11-methyl-3-oxo-dodecanoyl-ACP + acyl carrier protein + Carbon dioxide  (cytoplasm)
   Genes: HMPREF1412_RS06710 and HMPREF1412_RS03660

16. 11-methyl-3-oxo-dodecanoyl-ACPNADP+ oxidoreductase, EC 1.1.1.100
   11-methyl-3-oxo-dodecanoyl-ACP + proton + Nicotinamide adenine dinucleotide phosphate - reduced <=> 11-methyl-3-hydroxy-dodecanoyl-ACP + Nicotinamide adenine dinucleotide phosphate  (cytoplasm)
   Genes: HMPREF1412_RS03670 or HMPREF1412_RS05030

17. 11-methyl-3-hydroxy-dodecanoyl-ACP hydro-lyase, EC 4.2.1.59
   11-methyl-3-hydroxy-dodecanoyl-ACP => 11-methyl-trans-dodec-2-enoyl-ACP + Water  (cytoplasm)

18. 11-methyl-trans-dodec-2-enoyl-ACPNAD+ oxidoreductase (A-specific), EC 1.3.1.9
   11-methyl-trans-dodec-2-enoyl-ACP + proton + Nicotinamide adenine dinucleotide - reduced => 11-methyl-dodecanoyl-ACP + Nicotinamide adenine dinucleotide  (cytoplasm)
   Genes: HMPREF1412_RS06675

19. 11-methyl-dodecanoyl-ACPmalonyl-[acyl-carrier-protein] C-acyltransferase (decarboxylating), EC 2.3.1.41
   11-methyl-dodecanoyl-ACP + proton + Malonyl-[acyl-carrier protein] => 13-methyl-3-oxo-tetra-decanoyl-ACP + acyl carrier protein + Carbon dioxide  (cytoplasm)
   Genes: HMPREF1412_RS03660 and HMPREF1412_RS06710

20. 13-methyl-3-oxo-tetra-decanoyl-ACPNADP+ oxidoreductase, EC 1.1.1.100
   13-methyl-3-oxo-tetra-decanoyl-ACP + proton + Nicotinamide adenine dinucleotide phosphate - reduced <=> 13-methyl-3-hydroxy-tetra-decanoyl-ACP + Nicotinamide adenine dinucleotide phosphate  (cytoplasm)
   Genes: HMPREF1412_RS03670 or HMPREF1412_RS05030

21. 13-methyl-3-hydroxy-tetra-decanoyl-ACP hydro-lyase, EC 4.2.1.59
   13-methyl-3-hydroxy-tetra-decanoyl-ACP => 13-methyl-trans-tetra-dec-2-enoyl-ACP + Water  (cytoplasm)

22. 13-methyl-trans-tetra-dec-2-enoyl-ACPNAD+ oxidoreductase (A-specific), EC 1.3.1.9
   13-methyl-trans-tetra-dec-2-enoyl-ACP + proton + Nicotinamide adenine dinucleotide - reduced => 13-methyl-tetra-decanoyl-ACP + Nicotinamide adenine dinucleotide  (cytoplasm)
   Genes: HMPREF1412_RS06675

23. 13-methyl-tetra-decanoyl-ACPmalonyl-[acyl-carrier-protein] C-acyltransferase (decarboxylating), EC 2.3.1.41
   13-methyl-tetra-decanoyl-ACP + proton + Malonyl-[acyl-carrier protein] => 15-methyl-3-oxo-hexa-decanoyl-ACP + acyl carrier protein + Carbon dioxide  (cytoplasm)
   Genes: HMPREF1412_RS03660 and HMPREF1412_RS06710

24. 15-methyl-3-oxo-hexa-decanoyl-ACPNADP+ oxidoreductase, EC 1.1.1.100
   15-methyl-3-oxo-hexa-decanoyl-ACP + proton + Nicotinamide adenine dinucleotide phosphate - reduced <=> 15-methyl-3-hydroxy-hexa-decanoyl-ACP + Nicotinamide adenine dinucleotide phosphate  (cytoplasm)
   Genes: HMPREF1412_RS05030 or HMPREF1412_RS03670

25. 15-methyl-3-hydroxy-hexa-decanoyl-ACP hydro-lyase, EC 4.2.1.59
   15-methyl-3-hydroxy-hexa-decanoyl-ACP => 15-methyl-trans-hexa-dec-2-enoyl-ACP + Water  (cytoplasm)

26. 15-methyl-trans-hexa-dec-2-enoyl-ACPNAD+ oxidoreductase (A-specific), EC 1.3.1.9
   15-methyl-trans-hexa-dec-2-enoyl-ACP + proton + Nicotinamide adenine dinucleotide - reduced => 15-methyl-hexa-decanoyl-ACP + Nicotinamide adenine dinucleotide  (cytoplasm)
   Genes: HMPREF1412_RS06675

27. 4-methyl-3-oxo-hexanoyl-ACPmalonyl-[acyl-carrier-protein] C-acyltransferase (decarboxylating), EC 2.3.1.41
   2-methylbutanoyl-ACP,2-methylbutyryl-ACP + proton + Malonyl-[acyl-carrier protein] => 4-methyl-3-oxo-hexanoyl-ACP + acyl carrier protein + Carbon dioxide  (cytoplasm)
   Genes: HMPREF1412_RS03660 and HMPREF1412_RS06710

28. 4-methyl-3-oxo-hexanoyl-ACPNADP+ oxidoreductase, EC 1.1.1.100
   4-methyl-3-oxo-hexanoyl-ACP + proton + Nicotinamide adenine dinucleotide phosphate - reduced <=> 4-methyl-3-hydroxy-hexanoyl-ACP + Nicotinamide adenine dinucleotide phosphate  (cytoplasm)
   Genes: HMPREF1412_RS03670 or HMPREF1412_RS05030

29. 4-methyl-3-hydroxy-hexanoyl-ACP hydro-lyase, EC 4.2.1.59
   4-methyl-3-hydroxy-hexanoyl-ACP => 4-methyl-trans-hex-2-enoyl-ACP + Water  (cytoplasm)

30. 4-methyl-trans-hex-2-enoyl-ACPNAD+ oxidoreductase (A-specific), EC 1.3.1.9
   4-methyl-trans-hex-2-enoyl-ACP + proton + Nicotinamide adenine dinucleotide - reduced => 4-methyl-hexanoyl-ACP + Nicotinamide adenine dinucleotide  (cytoplasm)
   Genes: HMPREF1412_RS06675

31. 4-methyl-hexanoyl-ACPmalonyl-[acyl-carrier-protein] C-acyltransferase (decarboxylating), EC 2.3.1.41
   4-methyl-hexanoyl-ACP + proton + Malonyl-[acyl-carrier protein] => 6-methyl-3-oxo-octanoyl-ACP + acyl carrier protein + Carbon dioxide  (cytoplasm)
   Genes: HMPREF1412_RS06710 and HMPREF1412_RS03660

32. 6-methyl-3-oxo-octanoyl-ACPNADP+ oxidoreductase, EC 1.1.1.100
   6-methyl-3-oxo-octanoyl-ACP + proton + Nicotinamide adenine dinucleotide phosphate - reduced <=> 6-methyl-3-hydroxy-octanoyl-ACP + Nicotinamide adenine dinucleotide phosphate  (cytoplasm)
   Genes: HMPREF1412_RS03670 or HMPREF1412_RS05030

33. 6-methyl-3-hydroxy-octanoyl-ACP hydro-lyase, EC 4.2.1.59
   6-methyl-3-hydroxy-octanoyl-ACP => 6-methyl-trans-oct-2-enoyl-ACP + Water  (cytoplasm)

34. 6-methyl-trans-oct-2-enoyl-ACPNAD+ oxidoreductase (A-specific), EC 1.3.1.9
   6-methyl-trans-oct-2-enoyl-ACP + proton + Nicotinamide adenine dinucleotide - reduced => 6-methyl-octanoyl-ACP + Nicotinamide adenine dinucleotide  (cytoplasm)
   Genes: HMPREF1412_RS06675

35. 6-methyl-octanoyl-ACPmalonyl-[acyl-carrier-protein] C-acyltransferase (decarboxylating), EC 2.3.1.41
   6-methyl-octanoyl-ACP + proton + Malonyl-[acyl-carrier protein] => 8-methyl-3-oxo-decanoyl-ACP + acyl carrier protein + Carbon dioxide  (cytoplasm)
   Genes: HMPREF1412_RS06710 and HMPREF1412_RS03660

36. 8-methyl-3-oxo-decanoyl-ACPNADP+ oxidoreductase, EC 1.1.1.100
   8-methyl-3-oxo-decanoyl-ACP + proton + Nicotinamide adenine dinucleotide phosphate - reduced <=> 8-methyl-3-hydroxy-decanoyl-ACP + Nicotinamide adenine dinucleotide phosphate  (cytoplasm)
   Genes: HMPREF1412_RS03670 or HMPREF1412_RS05030

37. 8-methyl-3-hydroxy-decanoyl-ACP hydro-lyase, EC 4.2.1.59
   8-methyl-3-hydroxy-decanoyl-ACP => 8-methyl-trans-dec-2-enoyl-ACP + Water  (cytoplasm)

38. 8-methyl-trans-dec-2-enoyl-ACPNAD+ oxidoreductase (A-specific), EC 1.3.1.9
   8-methyl-trans-dec-2-enoyl-ACP + proton + Nicotinamide adenine dinucleotide - reduced => 8-methyl-decanoyl-ACP + Nicotinamide adenine dinucleotide  (cytoplasm)
   Genes: HMPREF1412_RS06675

39. 8-methyl-decanoyl-ACPmalonyl-[acyl-carrier-protein] C-acyltransferase (decarboxylating), EC 2.3.1.41
   8-methyl-decanoyl-ACP + proton + Malonyl-[acyl-carrier protein] => 10-methyl-3-oxo-dodecanoyl-ACP + acyl carrier protein + Carbon dioxide  (cytoplasm)
   Genes: HMPREF1412_RS06710 and HMPREF1412_RS03660

40. 10-methyl-3-oxo-dodecanoyl-ACPNADP+ oxidoreductase, EC 1.1.1.100
   10-methyl-3-oxo-dodecanoyl-ACP + proton + Nicotinamide adenine dinucleotide phosphate - reduced <=> 10-methyl-3-hydroxy-dodecanoyl-ACP + Nicotinamide adenine dinucleotide phosphate  (cytoplasm)
   Genes: HMPREF1412_RS03670 or HMPREF1412_RS05030

41. 10-methyl-3-hydroxy-dodecanoyl-ACP hydro-lyase, EC 4.2.1.59
   10-methyl-3-hydroxy-dodecanoyl-ACP => 10-methyl-trans-dodec-2-enoyl-ACP + Water  (cytoplasm)

42. 10-methyl-trans-dodec-2-enoyl-ACPNAD+ oxidoreductase (A-specific), EC 1.3.1.9
   10-methyl-trans-dodec-2-enoyl-ACP + proton + Nicotinamide adenine dinucleotide - reduced => 10-methyl-dodecanoyl-ACP + Nicotinamide adenine dinucleotide  (cytoplasm)
   Genes: HMPREF1412_RS06675

43. 10-methyl-dodecanoyl-ACPmalonyl-[acyl-carrier-protein] C-acyltransferase (decarboxylating), EC 2.3.1.41
   10-methyl-dodecanoyl-ACP + proton + Malonyl-[acyl-carrier protein] => 12-methyl-3-oxo-tetra-decanoyl-ACP + acyl carrier protein + Carbon dioxide  (cytoplasm)
   Genes: HMPREF1412_RS06710 and HMPREF1412_RS03660

44. 12-methyl-3-oxo-tetra-decanoyl-ACPNADP+ oxidoreductase, EC 1.1.1.100
   12-methyl-3-oxo-tetra-decanoyl-ACP + proton + Nicotinamide adenine dinucleotide phosphate - reduced <=> 12-methyl-3-hydroxy-tetra-decanoyl-ACP + Nicotinamide adenine dinucleotide phosphate  (cytoplasm)
   Genes: HMPREF1412_RS03670 or HMPREF1412_RS05030

45. 12-methyl-3-hydroxy-tetra-decanoyl-ACP hydro-lyase, EC 4.2.1.59
   12-methyl-3-hydroxy-tetra-decanoyl-ACP => 12-methyl-trans-tetra-dec-2-enoyl-ACP + Water  (cytoplasm)

46. 12-methyl-trans-tetra-dec-2-enoyl-ACPNAD+ oxidoreductase (A-specific), EC 1.3.1.9
   12-methyl-trans-tetra-dec-2-enoyl-ACP + proton + Nicotinamide adenine dinucleotide - reduced => 12-methyl-tetra-decanoyl-ACP + Nicotinamide adenine dinucleotide  (cytoplasm)
   Genes: HMPREF1412_RS06675

47. 12-methyl-tetra-decanoyl-ACPmalonyl-[acyl-carrier-protein] C-acyltransferase (decarboxylating), EC 2.3.1.41
   12-methyl-tetra-decanoyl-ACP + proton + Malonyl-[acyl-carrier protein] => 14-methyl-3-oxo-hexa-decanoyl-ACP + acyl carrier protein + Carbon dioxide  (cytoplasm)
   Genes: HMPREF1412_RS06710 and HMPREF1412_RS03660

48. 14-methyl-3-oxo-hexa-decanoyl-ACPNADP+ oxidoreductase, EC 1.1.1.100
   14-methyl-3-oxo-hexa-decanoyl-ACP + proton + Nicotinamide adenine dinucleotide phosphate - reduced <=> 14-methyl-3-hydroxy-hexa-decanoyl-ACP + Nicotinamide adenine dinucleotide phosphate  (cytoplasm)
   Genes: HMPREF1412_RS05030 or HMPREF1412_RS03670

49. 14-methyl-3-hydroxy-hexa-decanoyl-ACP hydro-lyase, EC 4.2.1.59
   14-methyl-3-hydroxy-hexa-decanoyl-ACP => 14-methyl-trans-hexa-dec-2-enoyl-ACP + Water  (cytoplasm)

50. 14-methyl-trans-hexa-dec-2-enoyl-ACPNAD+ oxidoreductase (A-specific), EC 1.3.1.9
   14-methyl-trans-hexa-dec-2-enoyl-ACP + proton + Nicotinamide adenine dinucleotide - reduced => 14-methyl-hexa-decanoyl-ACP + Nicotinamide adenine dinucleotide  (cytoplasm)
   Genes: HMPREF1412_RS06675

51. 10-methyl-trans-undec-2-enoyl-ACPNAD+ oxidoreductase (A-specific), EC 1.3.1.9
   10-methyl-trans-undec-2-enoyl-ACP + proton + Nicotinamide adenine dinucleotide - reduced => 10-methyl-undecanoyl-ACP + Nicotinamide adenine dinucleotide  (cytoplasm)
   Genes: HMPREF1412_RS06675

52. 10-methyl-undecanoyl-ACPmalonyl-[acyl-carrier-protein] C-acyltransferase (decarboxylating), EC 2.3.1.41
   10-methyl-undecanoyl-ACP + proton + Malonyl-[acyl-carrier protein] => 12-methyl-3-oxo-tridecanoyl-ACP + acyl carrier protein + Carbon dioxide  (cytoplasm)
   Genes: HMPREF1412_RS03660 and HMPREF1412_RS06710

53. 12-methyl-3-oxo-tridecanoyl-ACPNADP+ oxidoreductase, EC 1.1.1.100
   12-methyl-3-oxo-tridecanoyl-ACP + proton + Nicotinamide adenine dinucleotide phosphate - reduced <=> 12-methyl-3-hydroxy-tridecanoyl-ACP + Nicotinamide adenine dinucleotide phosphate  (cytoplasm)
   Genes: HMPREF1412_RS05030 or HMPREF1412_RS03670

54. 12-methyl-trans-tridec-2-enoyl-ACPNAD+ oxidoreductase (A-specific), EC 1.3.1.9
   12-methyl-trans-tridec-2-enoyl-ACP + proton + Nicotinamide adenine dinucleotide - reduced => 12-methyl-tridecanoyl-ACP + Nicotinamide adenine dinucleotide  (cytoplasm)
   Genes: HMPREF1412_RS06675

55. 12-methyl-tridecanoyl-ACPmalonyl-[acyl-carrier-protein] C-acyltransferase (decarboxylating), EC 2.3.1.41
   12-methyl-tridecanoyl-ACP + proton + Malonyl-[acyl-carrier protein] => 14-methyl-3-oxo-pentadecanoyl-ACP + acyl carrier protein + Carbon dioxide  (cytoplasm)
   Genes: HMPREF1412_RS06710 and HMPREF1412_RS03660

56. 14-methyl-3-oxo-pentadecanoyl-ACPNADP+ oxidoreductase, EC 1.1.1.100
   14-methyl-3-oxo-pentadecanoyl-ACP + proton + Nicotinamide adenine dinucleotide phosphate - reduced <=> 14-methyl-3-hydroxy-pentadecanoyl-ACP + Nicotinamide adenine dinucleotide phosphate  (cytoplasm)
   Genes: HMPREF1412_RS03670 or HMPREF1412_RS05030

57. 14-methyl-trans-pentadec-2-enoyl-ACPNAD+ oxidoreductase (A-specific), EC 1.3.1.9
   14-methyl-trans-pentadec-2-enoyl-ACP + proton + Nicotinamide adenine dinucleotide - reduced => 14-methyl-pentadecanoyl-ACP + Nicotinamide adenine dinucleotide  (cytoplasm)
   Genes: HMPREF1412_RS06675

58. 4-methyl-trans-pent-2-enoyl-ACPNAD+ oxidoreductase (A-specific), EC 1.3.1.9
   4-methyl-trans-pent-2-enoyl-ACP + proton + Nicotinamide adenine dinucleotide - reduced => 4-methyl-pentanoyl-ACP + Nicotinamide adenine dinucleotide  (cytoplasm)
   Genes: HMPREF1412_RS06675

59. 4-methyl-pentanoyl-ACPmalonyl-[acyl-carrier-protein] C-acyltransferase (decarboxylating), EC 2.3.1.41
   4-methyl-pentanoyl-ACP + proton + Malonyl-[acyl-carrier protein] => 6-methyl-3-oxo-heptanoyl-ACP + acyl carrier protein + Carbon dioxide  (cytoplasm)
   Genes: HMPREF1412_RS06710 and HMPREF1412_RS03660

60. 6-methyl-3-oxo-heptanoyl-ACPNADP+ oxidoreductase, EC 1.1.1.100
   6-methyl-3-oxo-heptanoyl-ACP + proton + Nicotinamide adenine dinucleotide phosphate - reduced <=> 6-methyl-3-hydroxy-heptanoyl-ACP + Nicotinamide adenine dinucleotide phosphate  (cytoplasm)
   Genes: HMPREF1412_RS05030 or HMPREF1412_RS03670

61. 6-methyl-trans-hept-2-enoyl-ACPNAD+ oxidoreductase (A-specific), EC 1.3.1.9
   6-methyl-trans-hept-2-enoyl-ACP + proton + Nicotinamide adenine dinucleotide - reduced => 6-methyl-heptanoyl-ACP + Nicotinamide adenine dinucleotide  (cytoplasm)
   Genes: HMPREF1412_RS06675

62. 6-methyl-heptanoyl-ACPmalonyl-[acyl-carrier-protein] C-acyltransferase (decarboxylating), EC 2.3.1.41
   6-methyl-heptanoyl-ACP + proton + Malonyl-[acyl-carrier protein] => 8-methyl-3-oxo-nonanoyl-ACP + acyl carrier protein + Carbon dioxide  (cytoplasm)
   Genes: HMPREF1412_RS03660 and HMPREF1412_RS06710

63. 8-methyl-3-oxo-nonanoyl-ACPNADP+ oxidoreductase, EC 1.1.1.100
   8-methyl-3-oxo-nonanoyl-ACP + proton + Nicotinamide adenine dinucleotide phosphate - reduced <=> 8-methyl-3-hydroxy-nonanoyl-ACP + Nicotinamide adenine dinucleotide phosphate  (cytoplasm)
   Genes: HMPREF1412_RS05030 or HMPREF1412_RS03670

64. 8-methyl-trans-non-2-enoyl-ACPNAD+ oxidoreductase (A-specific), EC 1.3.1.9
   8-methyl-trans-non-2-enoyl-ACP + proton + Nicotinamide adenine dinucleotide - reduced => 8-methyl-nonanoyl-ACP + Nicotinamide adenine dinucleotide  (cytoplasm)
   Genes: HMPREF1412_RS06675

65. 8-methyl-nonanoyl-ACPmalonyl-[acyl-carrier-protein] C-acyltransferase (decarboxylating), EC 2.3.1.41
   8-methyl-nonanoyl-ACP + proton + Malonyl-[acyl-carrier protein] => 10-methyl-3-oxo-undecanoyl-ACP + acyl carrier protein + Carbon dioxide  (cytoplasm)
   Genes: HMPREF1412_RS03660 and HMPREF1412_RS06710

66. 10-methyl-3-oxo-undecanoyl-ACPNADP+ oxidoreductase, EC 1.1.1.100
   10-methyl-3-oxo-undecanoyl-ACP + proton + Nicotinamide adenine dinucleotide phosphate - reduced <=> 10-methyl-3-hydroxy-undecanoyl-ACP + Nicotinamide adenine dinucleotide phosphate  (cytoplasm)
   Genes: HMPREF1412_RS03670 or HMPREF1412_RS05030

67. beta-ketoacyl-ACP synthase, EC 2.3.1.41
   Acetyl-ACP + proton + Malonyl-[acyl-carrier protein] => acyl carrier protein + Acetoacetyl-ACP + Carbon dioxide  (cytoplasm)
   Genes: HMPREF1412_RS06710 and HMPREF1412_RS03660

68. 3-oxoacyl-[acyl-carrier-protein] reductase (n-C4:0), EC 1.1.1.100
   Acetoacetyl-ACP + proton + Nicotinamide adenine dinucleotide phosphate - reduced <=> (3R)-3-Hydroxyacyl-[acyl-carrier protein] + Nicotinamide adenine dinucleotide phosphate  (cytoplasm)
   Genes: HMPREF1412_RS05030 or HMPREF1412_RS03670 or WP_001160858.1

69. 3-hydroxyacyl-[acyl-carrier-protein] dehydratase (n-C4:0), EC 4.2.1.59
   (3R)-3-Hydroxyacyl-[acyl-carrier protein] => But-2-enoyl-[acyl-carrier protein] + Water  (cytoplasm)

70. enoyl-[acyl-carrier-protein] reductase (NADH) (n-C4:0), EC 1.3.1.9
   But-2-enoyl-[acyl-carrier protein] + proton + Nicotinamide adenine dinucleotide - reduced => Butyryl-ACP (n-C4:0ACP) + Nicotinamide adenine dinucleotide  (cytoplasm)
   Genes: HMPREF1412_RS06675

71. 3-oxoacyl-[acyl-carrier-protein] synthase (n-C6:0), EC 2.3.1.41
   Butyryl-ACP (n-C4:0ACP) + proton + Malonyl-[acyl-carrier protein] => 3-Oxohexanoyl-[acyl-carrier protein] + acyl carrier protein + Carbon dioxide  (cytoplasm)
   Genes: HMPREF1412_RS03660 and HMPREF1412_RS06710

72. 3-oxoacyl-[acyl-carrier-protein] reductase (n-C6:0), EC 1.1.1.100
   3-Oxohexanoyl-[acyl-carrier protein] + proton + Nicotinamide adenine dinucleotide phosphate - reduced <=> (R)-3-Hydroxyhexanoyl-[acyl-carrier protein] + Nicotinamide adenine dinucleotide phosphate  (cytoplasm)
   Genes: HMPREF1412_RS03670 or HMPREF1412_RS05030 or WP_001160858.1

73. 3-hydroxyacyl-[acyl-carrier-protein] dehydratase (n-C6:0), EC 4.2.1.59
   (R)-3-Hydroxyhexanoyl-[acyl-carrier protein] => Water + trans-Hex-2-enoyl-[acyl-carrier protein]  (cytoplasm)

74. enoyl-[acyl-carrier-protein] reductase (NADH) (n-C6:0), EC 1.3.1.9
   proton + Nicotinamide adenine dinucleotide - reduced + trans-Hex-2-enoyl-[acyl-carrier protein] => Hexanoyl-ACP (n-C6:0ACP) + Nicotinamide adenine dinucleotide  (cytoplasm)
   Genes: HMPREF1412_RS06675

75. 3-oxoacyl-[acyl-carrier-protein] synthase (n-C8:0), EC 2.3.1.41
   proton + Hexanoyl-ACP (n-C6:0ACP) + Malonyl-[acyl-carrier protein] => 3-Oxooctanoyl-[acyl-carrier protein] + acyl carrier protein + Carbon dioxide  (cytoplasm)
   Genes: HMPREF1412_RS06710 and HMPREF1412_RS03660

76. 3-oxoacyl-[acyl-carrier-protein] reductase (n-C8:0), EC 1.1.1.100
   3-Oxooctanoyl-[acyl-carrier protein] + proton + Nicotinamide adenine dinucleotide phosphate - reduced <=> (R)-3-Hydroxyoctanoyl-[acyl-carrier protein] + Nicotinamide adenine dinucleotide phosphate  (cytoplasm)
   Genes: HMPREF1412_RS03670 or HMPREF1412_RS05030 or WP_001160858.1

77. 3-hydroxyacyl-[acyl-carrier-protein] dehydratase (n-C8:0), EC 4.2.1.59
   (R)-3-Hydroxyoctanoyl-[acyl-carrier protein] => Water + trans-Oct-2-enoyl-[acyl-carrier protein]  (cytoplasm)

78. enoyl-[acyl-carrier-protein] reductase (NADH) (n-C8:0), EC 1.3.1.9
   proton + Nicotinamide adenine dinucleotide - reduced + trans-Oct-2-enoyl-[acyl-carrier protein] => Nicotinamide adenine dinucleotide + Octanoyl-ACP (n-C8:0ACP)  (cytoplasm)
   Genes: HMPREF1412_RS06675

79. 3-oxoacyl-[acyl-carrier-protein] synthase (n-C10:0), EC 2.3.1.41
   proton + Malonyl-[acyl-carrier protein] + Octanoyl-ACP (n-C8:0ACP) => 3-Oxodecanoyl-[acyl-carrier protein] + acyl carrier protein + Carbon dioxide  (cytoplasm)
   Genes: HMPREF1412_RS03660 and HMPREF1412_RS06710

80. 3-oxoacyl-[acyl-carrier-protein] reductase (n-C10:0), EC 1.1.1.100
   3-Oxodecanoyl-[acyl-carrier protein] + proton + Nicotinamide adenine dinucleotide phosphate - reduced <=> (R)-3-Hydroxydecanoyl-[acyl-carrier protein] + Nicotinamide adenine dinucleotide phosphate  (cytoplasm)
   Genes: HMPREF1412_RS03670 or HMPREF1412_RS05030 or WP_001160858.1

81. 3-hydroxyacyl-[acyl-carrier-protein] dehydratase (n-C10:0), EC 4.2.1.59
   (R)-3-Hydroxydecanoyl-[acyl-carrier protein] => Water + trans-Dec-2-enoyl-[acyl-carrier protein]  (cytoplasm)

82. enoyl-[acyl-carrier-protein] reductase (NADH) (n-C10:0), EC 1.3.1.9
   proton + Nicotinamide adenine dinucleotide - reduced + trans-Dec-2-enoyl-[acyl-carrier protein] => Decanoyl-ACP (n-C10:0ACP) + Nicotinamide adenine dinucleotide  (cytoplasm)
   Genes: HMPREF1412_RS06675

83. 3-oxoacyl-[acyl-carrier-protein] synthase (n-C12:0), EC 2.3.1.41
   Decanoyl-ACP (n-C10:0ACP) + proton + Malonyl-[acyl-carrier protein] => 3-Oxododecanoyl-[acyl-carrier protein] + acyl carrier protein + Carbon dioxide  (cytoplasm)
   Genes: HMPREF1412_RS03660 and HMPREF1412_RS06710

84. 3-oxoacyl-[acyl-carrier-protein] reductase (n-C12:0), EC 1.1.1.100
   3-Oxododecanoyl-[acyl-carrier protein] + proton + Nicotinamide adenine dinucleotide phosphate - reduced <=> (R)-3-Hydroxydodecanoyl-[acyl-carrier protein] + Nicotinamide adenine dinucleotide phosphate  (cytoplasm)
   Genes: HMPREF1412_RS03670 or HMPREF1412_RS05030 or WP_001160858.1

85. 3-hydroxyacyl-[acyl-carrier-protein] dehydratase (n-C12:0), EC 4.2.1.59
   (R)-3-Hydroxydodecanoyl-[acyl-carrier protein] => Water + trans-Dodec-2-enoyl-[acyl-carrier protein]  (cytoplasm)

86. enoyl-[acyl-carrier-protein] reductase (NADH) (n-C12:0), EC 1.3.1.9
   proton + Nicotinamide adenine dinucleotide - reduced + trans-Dodec-2-enoyl-[acyl-carrier protein] => Dodecanoyl-ACP (n-C12:0ACP) + Nicotinamide adenine dinucleotide  (cytoplasm)
   Genes: HMPREF1412_RS06675

87. 3-oxoacyl-[acyl-carrier-protein] synthase (n-C14:0), EC 2.3.1.41
   Dodecanoyl-ACP (n-C12:0ACP) + proton + Malonyl-[acyl-carrier protein] => 3-Oxotetradecanoyl-[acyl-carrier protein] + acyl carrier protein + Carbon dioxide  (cytoplasm)
   Genes: HMPREF1412_RS03660 and HMPREF1412_RS06710

88. 3-oxoacyl-[acyl-carrier-protein] reductase (n-C14:0), EC 1.1.1.100
   3-Oxotetradecanoyl-[acyl-carrier protein] + proton + Nicotinamide adenine dinucleotide phosphate - reduced <=> (R)-3-Hydroxytetradecanoyl-[acyl-carrier protein] + Nicotinamide adenine dinucleotide phosphate  (cytoplasm)
   Genes: HMPREF1412_RS05030 or HMPREF1412_RS03670 or WP_001160858.1

89. 3-hydroxyacyl-[acyl-carrier-protein] dehydratase (n-C14:0), EC 4.2.1.59
   (R)-3-Hydroxytetradecanoyl-[acyl-carrier protein] => Water + trans-Tetradec-2-enoyl-[acyl-carrier protein]  (cytoplasm)

90. enoyl-[acyl-carrier-protein] reductase (NADH) (n-C14:0), EC 1.3.1.9
   proton + Nicotinamide adenine dinucleotide - reduced + trans-Tetradec-2-enoyl-[acyl-carrier protein] => Myristoyl-ACP (n-C14:0ACP) + Nicotinamide adenine dinucleotide  (cytoplasm)
   Genes: HMPREF1412_RS06675

91. 3-oxoacyl-[acyl-carrier-protein] synthase (n-C16:0), EC 2.3.1.41
   proton + Malonyl-[acyl-carrier protein] + Myristoyl-ACP (n-C14:0ACP) => 3-Oxohexadecanoyl-[acyl-carrier protein] + acyl carrier protein + Carbon dioxide  (cytoplasm)
   Genes: HMPREF1412_RS03660 and HMPREF1412_RS06710

92. 3-oxoacyl-[acyl-carrier-protein] reductase (n-C16:0), EC 1.1.1.100
   3-Oxohexadecanoyl-[acyl-carrier protein] + proton + Nicotinamide adenine dinucleotide phosphate - reduced <=> R-3-hydroxypalmitoyl-[acyl-carrier protein] + Nicotinamide adenine dinucleotide phosphate  (cytoplasm)
   Genes: HMPREF1412_RS03670 or HMPREF1412_RS05030 or WP_001160858.1

93. 3-hydroxyacyl-[acyl-carrier-protein] dehydratase (n-C16:0), EC 4.2.1.59
   R-3-hydroxypalmitoyl-[acyl-carrier protein] => Water + trans-Hexadec-2-enoyl-[acyl-carrier protein]  (cytoplasm)

94. enoyl-[acyl-carrier-protein] reductase (NADH) (n-C16:0), EC 1.3.1.9
   proton + Nicotinamide adenine dinucleotide - reduced + trans-Hexadec-2-enoyl-[acyl-carrier protein] => Nicotinamide adenine dinucleotide + Palmitoyl-ACP (n-C16:0ACP)  (cytoplasm)
   Genes: HMPREF1412_RS06675

95. 3-oxoacyl-[acyl-carrier-protein] synthase (n-C18:0), EC 2.3.1.41
   proton + Malonyl-[acyl-carrier protein] + Palmitoyl-ACP (n-C16:0ACP) => 3-Oxooctadecanoyl-[acyl-carrier protein] + acyl carrier protein + Carbon dioxide  (cytoplasm)
   Genes: HMPREF1412_RS03660 and HMPREF1412_RS06710

96. 3-oxoacyl-[acyl-carrier-protein] reductase (n-C18:0), EC 1.1.1.100
   3-Oxooctadecanoyl-[acyl-carrier protein] + proton + Nicotinamide adenine dinucleotide phosphate - reduced <=> (R)-3-Hydroxyoctadecanoyl-[acyl-carrier protein] + Nicotinamide adenine dinucleotide phosphate  (cytoplasm)
   Genes: HMPREF1412_RS03670 or HMPREF1412_RS05030

97. 3-hydroxyacyl-[acyl-carrier-protein] dehydratase (n-C18:0), EC 4.2.1.59
   (R)-3-Hydroxyoctadecanoyl-[acyl-carrier protein] => Water + trans-octadec-2-enoyl-[acyl-carrier protein]  (cytoplasm)

98. enoyl-[acyl-carrier-protein] reductase (NADH) (n-C18:0), EC 1.3.1.9
   proton + Nicotinamide adenine dinucleotide - reduced + trans-octadec-2-enoyl-[acyl-carrier protein] => Nicotinamide adenine dinucleotide + Octadecanoyl-ACP (n-C18:0ACP)  (cytoplasm)
   Genes: HMPREF1412_RS06675

99. Fatty Acid Synthase Polyunsaturated Fatty Acid Biosynthesis, EC 2.3.1.85
   3-Oxostearoyl-ACP + proton + Nicotinamide adenine dinucleotide phosphate - reduced => 3-Hydroxystearoyl-ACP + Nicotinamide adenine dinucleotide phosphate  (cytoplasm)
   Genes: WP_001160858.1

Subsystem: Fatty acid synthesis